One subsystem of (lab-lplawcfs1)-(Lactobacillus_plantarum_WCFS1_includingChargeChemForm).seqplus (SystemsBioinformatics/metadraft), a genome-scale metabolic model of Lactiplantibacillus plantarum WCFS1: 9 reactions and 9 genes.
The model file names no subsystems; reactions are grouped by the subsystem or pathway that their identifiers have in BiGG, VMH, KEGG or MetaCyc, so a group may be only a fragment of its pathway.

1. acetyldiaminopimelate transaminase
   2 Oxoglutarate + H + N6 Acetyl LL 2 6 diaminoheptanedioate ⇌ L Glutamate + N Acetyl L 2 amino 6 oxopimelate  (cytosol)
   Genes: PROTEIN_ASSOCIATION: SUBSYSTEM: S_Amino_Acid_MetabolismPROTEIN_CLASS:

2. aspartate transaminase
   2 Oxoglutarate + H + L Cysteine ⇌ L Glutamate + Mercaptopyruvate  (cytosol)
   Genes: lp_1739

3. aspartate transaminase
   4 Hydroxy L glutamate + 2 Oxoglutarate ⇌ L Glutamate + D 4 Hydroxy 2 oxoglutarate  (cytosol)
   Genes: lp_1739

4. ornithine transacetylase, EC 2.3.1.35
   N2 Acetyl L ornithine + L Glutamate ⇌ N Acetyl L glutamate + L Ornithine  (cytosol)
   Genes: lp_0529

5. phenylpyruvate oxidation chemical
   O2 + Phenylpyruvate → H + Benzaldehyde + Oxalate  (cytosol)
   Genes: PROTEIN_ASSOCIATION: SUBSYSTEM: S_Amino_Acid_MetabolismPROTEIN_CLASS:

6. 2 methylbutanal dehydrogenase acid forming
   H2O + 2 Methylbutanal + NAD+ ⇌ 2 H + 2 methyl butanoic acid + Nicotinamide adenine dinucleotide reduced  (cytosol)
   Genes: PROTEIN_ASSOCIATION: SUBSYSTEM: S_Amino_Acid_MetabolismPROTEIN_CLASS:

7. 2 methylbutanoic acid transport H symport
   H [cytosol] + 2 methyl butanoic acid [cytosol] ⇌ 2 methyl butanoic acid [extra_organism] + H [extra_organism]
   Genes: PROTEIN_ASSOCIATION: SUBSYSTEM: S_TransportPROTEIN_CLASS:

8. 2 methylpropanoic acid transport H symport
   2 methylpropanoic acid [cytosol] + H [cytosol] ⇌ H [extra_organism] + 2 methylpropanoic acid [extra_organism]
   Genes: PROTEIN_ASSOCIATION: SUBSYSTEM: S_TransportPROTEIN_CLASS:

9. L 2 hydroxyisocaproate dehydrogenase
   4 Methyl 2 oxopentanoate + H + Nicotinamide adenine dinucleotide reduced ⇌ L 2 hydroxyisocaproate + NAD+  (cytosol)
   Genes: lp_2349 or lp_0350 or lp_1245

Genes: PROTEIN_ASSOCIATION:, SUBSYSTEM:, S_Amino_Acid_MetabolismPROTEIN_CLASS:, lp_1739, S_TransportPROTEIN_CLASS:, lp_0529, lp_2349, lp_0350, lp_1245

Subsystem: Amino Acid Metabolism